One subsystem of SRR9220378.asm1 (Gibbons-Lab/2021_microbiome_course_data), a genome-scale metabolic model of an organism or community that the file does not name: 5 reactions and 3 genes.
The model file names no subsystems; reactions are grouped by the subsystem or pathway that their identifiers have in BiGG, VMH, KEGG or MetaCyc, so a group may be only a fragment of its pathway.

reaction | equation | compartment | EC | gene rule | PMID
Methylcrotonoyl-CoA carboxylase | 3-Methylbut-2-enoyl-CoA + ATP + Bicarbonate → 3-Methylglutaconyl-CoA + ADP + H+ + Phosphate | cytosol | 6.4.1.4 | k141_12_222 and k141_12_223 | -
Methylglutaconyl-CoA hydratase | 3-Methylglutaconyl-CoA + H2O ⇌ Hydroxymethylglutaryl CoA | cytosol | 4.2.1.18 | - | -
2-oxoisovalerate dehydrogenase (acylating; 4-methyl-2-oxopentaoate) | 4-Methyl-2-oxopentanoate + CoA + NAD+ ⇌ CO2 + Isovaleryl-CoA + NADH | cytosol | 1.2.1.25 | k141_10_57 | -
2-oxoisovalerate dehydrogenase (acylating; 3-methyl-2-oxobutanoate) | 3-Methyl-2-oxobutanoate + CoA + NAD+ → CO2 + Isobutyryl-CoA + NADH | cytosol | 1.2.1.25 | k141_10_57 | -
2-oxoisovalerate dehydrogenase (acylating; 3-methyl-2-oxopentanoate) | (S)-3-Methyl-2-oxopentanoate + CoA + NAD+ → 2-Methylbutanoyl-CoA + CO2 + NADH | cytosol | 1.2.1.25 | k141_10_57 | -

Genes: k141_12_222, k141_12_223, k141_10_57

Subsystem: Valine, leucine and isoleucine degradation